Path2Models BMID000000141959: Biosynthesis of siderophore group nonribosomal peptides
Organism: Hyphomonas neptunium (strain ATCC 15444)
3 reactions and 2 genes.
The model assigns no subsystems; reactions are grouped by the KEGG pathway of their KEGG reaction, so a group may be only a fragment of its pathway. Arrows are two-way because the pipeline did not curate directions.

1. 2,3-dihydro-2,3-dihydroxybenzoate:NAD+ oxidoreductase (MNXR1542_i), EC 1.3.1.28
   H(+) + NADH(2-) + 2,3-dihydroxybenzoate ⇌ 2,3-dihydroxy-2,3-dihydrobenzoate + NAD(+)  (intracellular)

2. Isochorismate pyruvate-hydrolase (MNXR3071_i), EC 3.3.2.1
   H2O + isochorismate(2-) ⇌ 2,3-dihydroxy-2,3-dihydrobenzoate + pyruvate  (intracellular)
   Genes: MetaCyc_GI69_1116_MONOMER or MetaCyc_GI69_1257_MONOMER

3. chorismate hydroxymutase (MNXR3070_i), EC 5.4.4.2, 5.4.99.6
   chorismate(2-) ⇌ isochorismate(2-)  (intracellular)